One subsystem of Path2Models BMID000000142149, a genome-scale metabolic model of Helicobacter pylori Aklavik117: 9 reactions and 6 genes.
The model assigns no subsystems; reactions are grouped by the KEGG pathway of their KEGG reaction, so a group may be only a fragment of its pathway. Arrows are two-way because the pipeline did not curate directions.

1. ATP:FMN adenylyltransferase, EC 2.7.7.2
   H(+) + ATP + flavin mononucleotide ⇌ diphosphate(3-) + FAD  (intracellular)
   Genes: HPAKL117_01760
   KEGG R00161

2. GTP 7,8-8,9-dihydrolase (diphosphate-forming), EC 3.5.4.25
   3 H2O + GTP ⇌ 2 H(+) + diphosphate(3-) + formate + 2,5-diamino-4-hydroxy-6-(5-phosphonatoribosylamino)pyrimidine(3-)  (intracellular)
   Genes: HPAKL117_03825 or HPAKL117_03835
   KEGG R00425

3. 2,5-Diamino-6-hydroxy-4-(5-phosphoribosylamino)-pyrimidine 2-aminohydrolase, EC 3.5.4.26
   H(+) + H2O + 2,5-diamino-4-hydroxy-6-(5-phosphonatoribosylamino)pyrimidine(3-) ⇌ NH4(+) + 5-amino-6-(5-phospho-D-ribosylamino)uracil  (intracellular)
   Genes: HPAKL117_07245
   KEGG R03459

4. 5-amino-6-(5-phosphoribitylamino)uracil:NADP+ 1'-oxidoreductase, EC 1.1.1.193
   H(+) + 5-amino-6-(5-phospho-D-ribosylamino)uracil + NADPH ⇌ 5-amino-6-(5-phospho-D-ribitylamino)uracil + NADP(+)  (intracellular)
   Genes: HPAKL117_07245
   KEGG R03458

5. D-ribulose 5-phosphate formate-lyase (L-3,4-dihydroxybutan-2-one 4-phosphate-forming), EC 4.1.99.12
   H(+) + 1-deoxy-L-glycero-tetrulose 4-phosphate + formate ⇌ D-ribulose 5-phosphate(2-)  (intracellular)
   Genes: HPAKL117_03835
   KEGG R07281

6. ATP:riboflavin 5'-phosphotransferase, EC 2.7.1.26
   H(+) + flavin mononucleotide + ADP ⇌ riboflavin + ATP  (intracellular)
   Genes: HPAKL117_01760
   KEGG R00549

7. 6,7-Dimethyl-8-(1-D-ribityl)lumazine:6,7-dimethyl-8-(1-D-ribityl)lumazine 2,3-butanediyltransferase, EC 2.5.1.9
   H(+) + riboflavin + 5-amino-6-(D-ribitylamino)uracil ⇌ H(+) + 2 6,7-dimethyl-8-(1-D-ribityl)lumazine  (intracellular)
   Genes: HPAKL117_07735
   KEGG R00066

8. 5-amino-6-(D-ribitylamino)uracil butanedionetransferase, EC 2.5.1.78, 2.5.1.9
   H(+) + 6,7-dimethyl-8-(1-D-ribityl)lumazine + 2 H2O + phosphate ⇌ H(+) + 1-deoxy-L-glycero-tetrulose 4-phosphate + 5-amino-6-(D-ribitylamino)uracil  (intracellular)
   Genes: HPAKL117_00010
   KEGG R04457

9. CTP:riboflavin 5'-phosphotransferase, EC 2.7.1.161
   H(+) + CDP + flavin mononucleotide ⇌ riboflavin + CTP(3-)  (intracellular)
   Genes: HPAKL117_01760
   KEGG R08574

Subsystem: Riboflavin metabolism